One subsystem of Generated from BioCyc Pathway/Genome Database (bernardnguyen/RetSynth), a genome-scale metabolic model of an organism or community that the file does not name: 6 reactions and 1 gene.

reaction | equation | compartment | EC | gene rule | PMID
L-leucine 5-hydroxylase | L-leucine + 2-oxoglutarate + oxygen → 5-hydroxy-leucine + succinate + CO2 | CCO-CYTOSOL | 1.14.11.- | G-43952 | -
RXN-16489 | 5-hydroxy-leucine + 2-oxoglutarate + oxygen → 5,5-dihydroxy-leucine + succinate + CO2 | CCO-CYTOSOL | 1.14.11.- | G-43952 | -
RXN-16490 | 5,5-dihydroxy-leucine → 3-methyl-pyrroline-5-carboxylate + 2 H2O + H+ | CCO-CYTOSOL | - | - | -
RXN-16491 | 3-methyl-pyrroline-5-carboxylate + NADH + 2 H+ → 4-methyl-proline + NAD+ | CCO-CYTOSOL | - | - | -
RXN-16492-CPD-17722/NADH/PROTON/OXYGEN-MOLECULE//CPD-17747/NAD/WATER.59. | 4-methyl-proline + NADH + H+ + oxygen → 4-methyl-3-hydroxy-proline + NAD+ + H2O | CCO-CYTOSOL | 1.14.13.- | - | -
RXN-16492-CPD-17722/NADPH/PROTON/OXYGEN-MOLECULE//CPD-17747/NADP/WATER.61. | 4-methyl-proline + NADPH + H+ + oxygen → 4-methyl-3-hydroxy-proline + NADP+ + H2O | CCO-CYTOSOL | 1.14.13.- | - | -

Subsystem: 4-methyl-proline biosynthesis